Path2Models BMID000000142464: Carbon fixation in photosynthetic organisms
Organism: Legionella pneumophila subsp. pneumophila (strain Philadelphia 1 / ATCC 33152 / DSM 7513)
19 reactions and 15 genes.
The model assigns no subsystems; reactions are grouped by the KEGG pathway of their KEGG reaction, so a group may be only a fragment of its pathway. Arrows are two-way because the pipeline did not curate directions.

reaction | equation | compartment | EC | gene rule | PMID
MNXR2184_i: D-fructose-1,6-bisphosphate D-glyceraldehyde-3-phosphate-lyase (glycerone-phosphate-forming) | D-fructofuranose 1,6-bisphosphate(4-) <-> D-glyceraldehyde 3-phosphate + glycerone phosphate | intracellular | 4.1.2.13 | LPE509_02750 | -
MNXR2549_i: D-glyceraldehyde-3-phosphate:NAD+ oxidoreductase (phosphorylating) | H(+) + NADH(2-) + 3-phosphonato-D-glyceroyl phosphate(4-) <-> D-glyceraldehyde 3-phosphate + NAD(+) + phosphate | intracellular | 1.2.1.12, 1.2.1.13, 1.2.1.59 | LPE509_03098 | -
MNXR5115_i: D-glyceraldehyde-3-phosphate aldose-ketose-isomerase | glycerone phosphate <-> D-glyceraldehyde 3-phosphate | intracellular | 5.3.1.1 | LPE509_00238 | -
MNXR56324_i: Sedoheptulose-7-phosphate:D-glyceraldehyde-3-phosphate glycolaldehyde transferase | sedoheptulose 7-phosphate(2-) + D-glyceraldehyde 3-phosphate <-> D-xylulose 5-phosphate(2-) + D-ribose 5-phosphate | intracellular | 2.2.1.1 | LPE509_03097 | -
MNXR55894_i: D-ribose-5-phosphate aldose-ketose-isomerase | D-ribulose 5-phosphate(2-) <-> D-ribose 5-phosphate | intracellular | 5.3.1.20, 5.3.1.6 | LPE509_03145 | -
MNXR4653_i: D-Ribulose-5-phosphate 3-epimerase | D-xylulose 5-phosphate(2-) <-> D-ribulose 5-phosphate(2-) | intracellular | 5.1.3.1 | LPE509_02549 | -
MNXR35646_i: D-Fructose 6-phosphate:D-glyceraldehyde-3-phosphate glycolaldehyde transferase | D-xylulose 5-phosphate(2-) + D-erythrose 4-phosphate(2-) <-> D-glyceraldehyde 3-phosphate + beta-D-fructofuranose 6-phosphate(2-) | intracellular | 2.2.1.1 | LPE509_03097 | -
MNXR2550_i: D-glyceraldehyde-3-phosphate:NADP+ oxidoreductase (phosphorylating) | H(+) + 3-phosphonato-D-glyceroyl phosphate(4-) + NADPH <-> NADP(+) + D-glyceraldehyde 3-phosphate + phosphate | intracellular | 1.2.1.13, 1.2.1.59 | LPE509_03098 | -
MNXR3471_i: (S)-Malate:NADP+ oxidoreductase(oxaloacetate-decarboxylating) | CO(2) + pyruvate + NADPH <-> NADP(+) + (S)-malate | intracellular | 1.1.1.38, 1.1.1.39, 1.1.1.40, 4.1.1.3 | LPE509_02564 | -
MNXR3464_i: (S)-malate:NAD+ oxidoreductase | H(+) + NADH(2-) + oxaloacetate <-> NAD(+) + (S)-malate | intracellular | 1.1.1.299, 1.1.1.37, 1.1.1.38 | LPE509_00733 | -
MNXR3470_i: (S)-malate:NAD+ oxidoreductase (decarboxylating) | NAD(+) + (S)-malate <-> NADH(2-) + CO(2) + pyruvate | intracellular | 1.1.1.38, 1.1.1.39, 1.1.1.40, 4.1.1.3 | LPE509_00034 or LPE509_01928 or LPE509_02564 | -
MNXR4381_i: phosphate:oxaloacetate carboxy-lyase (adding phosphate;phosphoenolpyruvate-forming) | H(+) + oxaloacetate + phosphate <-> CO(2) + H2O + phosphoenolpyruvate | intracellular | 4.1.1.31 | LPE509_01592 | -
MNXR4383_i: ATP:oxaloacetate carboxy-lyase (transphosphorylating;phosphoenolpyruvate-forming) | CO(2) + ADP + phosphoenolpyruvate <-> ATP + oxaloacetate | intracellular | 4.1.1.49 | LPE509_01592 | -
MNXR32641_i: L-Aspartate:2-oxoglutarate aminotransferase | oxaloacetate + L-glutamate <-> 2-oxoglutarate + L-aspartate(1-) | intracellular | 2.6.1.1 | LPE509_03168 | -
MNXR32635_i: L-Alanine:2-oxoglutarate aminotransferase | pyruvate + L-glutamate <-> 2-oxoglutarate + L-alanine zwitterion | intracellular | 2.6.1.2 | LPE509_02286 or LPE509_03168 | -
MNXR3468_i: (S)-malate:NADP+ oxidoreductase | H(+) + oxaloacetate + NADPH <-> NADP(+) + (S)-malate | intracellular | 1.1.1.299, 1.1.1.82 | LPE509_00733 | -
MNXR39683_i: D-Fructose-1,6-bisphosphate 1-phosphohydrolase | H2O + D-fructofuranose 1,6-bisphosphate(4-) <-> beta-D-fructofuranose 6-phosphate(2-) + phosphate | intracellular | 3.1.3.11 | LPE509_01277 | -
MNXR2186_i: Sedoheptulose 1,7-bisphosphate D-glyceraldehyde-3-phosphate-lyase | D-erythrose 4-phosphate(2-) + glycerone phosphate <-> sedoheptulose 1,7-bisphosphate(4-) | intracellular | 4.1.2.-, 4.1.2.13 | LPE509_02750 | -
MNXR4189_i: ATP:3-phospho-D-glycerate 1-phosphotransferase | 3-phosphonato-D-glyceroyl phosphate(4-) + ADP <-> 3-phospho-D-glycerate + ATP | intracellular | 2.7.2.3 | LPE509_03099 | -

Genes: LPE509_02750, LPE509_03098, LPE509_00238, LPE509_03099, LPE509_00733, LPE509_03097, LPE509_03145, LPE509_02549, LPE509_03168, LPE509_01592, LPE509_00034, LPE509_01928, LPE509_02564, LPE509_01277, LPE509_02286